chlorosalicylate degradation in an organism or community that the file does not name
Subsystem of TRUNC_070 (petemeng/metagenomics-best-practices), a genome-scale metabolic model of an organism or community that the file does not name. It holds 3 reactions and 1 gene.

- H+ + NADH + Maleylacetate -> NAD + 3-Oxoadipate in the cytosol. 3-oxoadipate:NAD+ oxidoreductase (EC 1.3.1.32), encoded by TRUNC_070__k141_48685_4.
- H+ + NADPH + Maleylacetate -> NADP + 3-Oxoadipate in the cytosol. 3-oxoadipate:NADP+ oxidoreductase (EC 1.3.1.32), encoded by TRUNC_070__k141_48685_4.
- H+ + NADH + 5-Methylmaleylacetate -> NAD + 2-Methyl-3-oxoadipate in the cytosol. maleylacetate reductase (EC 1.3.1.32), encoded by TRUNC_070__k141_48685_4.